AGORA2 Escherichia coli ATCC 25922: N-glycan degradation
Organism: Escherichia coli ATCC 25922
7 reactions and 8 genes.

- CMP-N-acetyl-beta-neuraminate(2-) + alpha-N-acetylneuraminosyl-(2->3)-beta-D-galactosyl-(1->4)-beta-D-glucosylceramide(1-) ⇌ CMP + GD3 + proton in the cytosol. CMP-N-acetylneuraminate:alpha-N-acetylneuraminyl-2,3-beta-D-galactoside alpha-2,8-N-acetylneuraminyltransferase, encoded by WP_000347211.1 or DR76_RS23770.
- alpha-N-Acetylneuraminyl-2,3-beta-D-galactosyl-R + CMP-N-acetyl-beta-neuraminate(2-) ⇌ alpha-N-Acetylneuraminyl-2,8-alpha-N-acetylneuraminyl-2,3-beta-D- galactosyl-R + CMP + proton in the cytosol. CMP-N-acetylneuraminate:alpha-N-acetylneuraminyl-2,3-beta-D-galactoside alpha-2,8-N-acetylneuraminyltransferase, encoded by WP_000347211.1 or DR76_RS23770.
- N-acetylneuraminate + GT1b ⇌ GQ1 + Water in the cytosol. Acylneuraminyl hydrolase, encoded by WP_000871498.1.
- N-acetylneuraminate + D-galactosyl-N-acylsphingosine + proton ⇌ N-Acetylneuraminyl-Galactosylceramide + Water in the cytosol. Acylneuraminyl hydrolase, encoded by WP_000871498.1.
- D-galactopyranose 1-phosphate + Water ⇌ L-Galactose + hydrogenphosphate in the cytosol. beta-L-galactose-1-phosphate phosphohydrolase, encoded by WP_001298457.1.
- ganglioside GM1 + Water ⇌ N-Acetyl-D-galactosaminyl-1,4-beta-N-acetylneuraminyl-2,3-alpha-D- galactosyl-1,4-beta-D-glucosylceramide + D-Galactose in the cytosol. D-Galactosyl-N-acetyl-D-galactosaminyl-(N-acetylneuraminyl)-D- galactosyl-D-glucosylceramide galactohydrolase, encoded by WP_000177874.1 or DR76_RS24105.
- D-Galactosyl-1,4-beta-D-glucosyl-R + UDP-D-galactose(2-) ⇌ D-Galactosyl-1,3-beta-D-galactosyl-1,4-beta-D-glucosyl-R + proton + UDP in the cytosol. UDP-alpha-D-galactose:D-galactosyl-(1->4)-beta-D-glucosyl-R 3-beta-galactosyltransferase, encoded by WP_000139678.1 or DR76_RS14020.

Genes: WP_000347211.1, DR76_RS23770, WP_000871498.1, WP_001298457.1, WP_000177874.1, DR76_RS24105, WP_000139678.1, DR76_RS14020